Styrene degradation in Sebaldella termitidis (strain ATCC 33386 / NCTC 11300)
Subsystem of Path2Models BMID000000141070, a genome-scale metabolic model of Sebaldella termitidis (strain ATCC 33386 / NCTC 11300). It holds 1 reaction and 1 gene.
The model assigns no subsystems; reactions are grouped by the KEGG pathway of their KEGG reaction, so a group may be only a fragment of its pathway. Arrows are two-way because the pipeline did not curate directions.

- H2O + acrylamide <-> acrylate + NH4(+) in the intracellular. R05551 (EC 3.5.1.4, 3.5.1.49), encoded by MetaCyc_GHLD_1180_MONOMER.